Cardiolipin Biosynthesis CL(18:2(9Z,12Z)/14:0/18:4(6Z,9Z,12Z,15Z)/20:3(11Z,14Z,17Z)) (SMP0656524)

Organism: Rattus norvegicus
Category: Metabolite Pathway / Metabolic
Propagated by homology from SMP02

Description
Cardiolipin (CL) is an important component of the inner mitochondrial membrane where it constitutes about 20% of the total lipid composition. It is essential for the optimal function of numerous enzymes that are involved in mitochondrial energy metabolism (Wikipedia). Cardiolipin biosynthesis occurs mainly in the mitochondria, but there also exists an alternative synthesis route for CDP-diacylglycerol that takes place in the endoplasmic reticulum. This second route may supplement this pathway. All membrane-localized enzymes are coloured dark green in the image. First, dihydroxyacetone phosphate (or glycerone phosphate) from glycolysis is used by the cytosolic enzyme glycerol-3-phosphate dehydrogenase [NAD(+)] to synthesize sn-glycerol 3-phosphate. Second, the mitochondrial outer membrane enzyme glycerol-3-phosphate acyltransferase esterifies an acyl-group to the sn-1 position of sn-glycerol 3-phosphate to form 1-acyl-sn-glycerol 3-phosphate (lysophosphatidic acid or LPA). Third, the enzyme 1-acyl-sn-glycerol-3-phosphate acyltransferase converts LPA into phosphatidic acid (PA or 1,2-diacyl-sn-glycerol 3-phosphate) by esterifying an acyl-group to the sn-2 position of the glycerol backbone. PA is then transferred to the inner mitochondrial membrane to continue cardiolipin synthesis. Fourth, magnesium-dependent phosphatidate cytidylyltransferase catalyzes the conversion of PA into CDP-diacylglycerol. Fifth, CDP-diacylglycerol--glycerol-3-phosphate 3-phosphatidyltransferase synthesizes phosphatidylglycerophosphate (PGP). Sixth, phosphatidylglycerophosphatase and protein-tyrosine phosphatase dephosphorylates PGP to form phosphatidylglycerol (PG). Last, cardiolipin synthase catalyzes the synthesis of cardiolipin by transferring a phosphatidyl group from a second CDP-diacylglycerol to PG. It requires a divalent metal cation cofactor.

References
PMID 15057822, PMID 22673903, PMID 15489334, PMID 15632090